One subsystem of Parvimonas sp oral taxon 110 str F0139 (ModelSEED/AGORA2_models), a genome-scale metabolic model of Parvimonas sp. oral taxon 110: 45 reactions and 26 genes.
The model file names no subsystems; reactions are grouped by the subsystem or pathway that their identifiers have in BiGG, VMH, KEGG or MetaCyc, so a group may be only a fragment of its pathway.

1. Adenosyl cobinamide phosphate guanyltransferase, EC 2.7.1.156
   Adenosyl cobinamide phosphate + GTP + H+ => Adenosine-GDP-cobinamide + Diphosphate  (cytoplasm)

2. Adenosylcobalamin 5-phosphate synthase, EC 3.1.3.73
   Adenosine-GDP-cobinamide + N1-(alpha-D-ribosyl)-5,6-dimethylbenzimidazole => Adenosylcobalamin + GMP + H+  (cytoplasm)

3. acyl-carrier protein synthase, EC 2.7.8.7
   apoprotein + CoA => acyl carrier protein + H+ + adenosine 3,5-bismonophosphate(4-)  (cytoplasm)

4. Cobinamide adenyltransferase, EC 2.5.1.17
   ATP + Cobinamide + H+ <=> Adenosyl cobinamide + triphosphate(5-)  (cytoplasm)

5. Coproporphyrinogen Oxidase (O2 Required), EC 1.3.3.3
   Coproporphyrinogen III + 2 H+ + O2 => 2 CO2 + 2 H2O + Protoporphyrinogen IX  (cytoplasm)
   Genes: HMPREF9126_RS03770

6. Oxygen Independent coproporphyrinogen-III oxidase, EC 1.3.99.22
   2 S-Adenosyl-L-methionine + Coproporphyrinogen III => 2 CO2 + 2 5-Deoxyadenosine + 2 L-methionine + Protoporphyrinogen IX  (cytoplasm)

7. 5-deoxyadenosine nuclosidase
   5-Deoxyadenosine + H2O => 5-deoxyribose + Adenine  (cytoplasm)

8. Dihydrofolate Reductase, EC 1.5.1.3
   7,8-Dihydrofolate + H+ + NADPH <=> NADP+ + 5,6,7,8-Tetrahydrofolate  (cytoplasm)
   Genes: HMPREF9126_RS03470

9. 1,4-dihydroxy-2-naphthoate octaprenyltransferase, EC 2.5.1.74
   1,4-Dihydroxy-2-naphthoate + H+ + all-trans-Octaprenyl diphosphate => 2-Demethylmenaquinol 8 + CO2 + Diphosphate  (cytoplasm)

10. Dephospho Coenzyme A Kinase, EC 2.7.1.24
   ATP + Dephospho-CoA => ADP + CoA + H+  (cytoplasm)

11. 1-deoxy-D-xylulose 5-phosphate synthase, EC 4.1.3.37
   Glyceraldehyde 3-phosphate + H+ + Pyruvate => CO2 + 1-deoxy-D-xylulose 5-phosphate  (cytoplasm)
   Genes: HMPREF9126_RS02625

12. 1-deoxy-D-xylulose reductoisomerase, EC 1.1.1.267
   1-deoxy-D-xylulose 5-phosphate + H+ + NADPH => 2-C-methyl-D-erythritol 4-phosphate + NADP+  (cytoplasm)

13. 2-C-methyl-D-erythritol 4-phosphate cytidylyltransferase, EC 2.7.7.60
   2-C-methyl-D-erythritol 4-phosphate + CTP + H+ => 4-(cytidine 5-diphospho)-2-C-methyl-D-erythritol + Diphosphate  (cytoplasm)
   Genes: HMPREF9126_RS00770 or HMPREF9126_RS02220

14. 4-(cytidine 5-diphospho)-2-C-methyl-D-erythritol kinase, EC 2.7.1.148
   4-(cytidine 5-diphospho)-2-C-methyl-D-erythritol + ATP => 2-phospho-4-(cytidine 5-diphospho)-2-C-methyl-D-erythritol + ADP + H+  (cytoplasm)
   Genes: HMPREF9126_RS07730

15. 2-C-methyl-D-erythritol 2,4-cyclodiphosphate synthase, EC 4.6.1.12
   2-phospho-4-(cytidine 5-diphospho)-2-C-methyl-D-erythritol => 2-C-methyl-D-erythritol 2,4-cyclodiphosphate + CMP  (cytoplasm)
   Genes: HMPREF9126_RS02215

16. 2C-methyl-D-erythritol 2,4 cyclodiphosphate dehydratase, EC 1.17.7.1
   2-C-methyl-D-erythritol 2,4-cyclodiphosphate + NADH => 1-hydroxy-2-methyl-2-(E)-butenyl 4-diphosphate + H2O + NAD+  (cytoplasm)
   Genes: HMPREF9126_RS02250

17. 1-hydroxy-2-methyl-2-(E)-butenyl 4-diphosphate reductase (dmpp), EC 1.17.1.2
   1-hydroxy-2-methyl-2-(E)-butenyl 4-diphosphate + H+ + NADH => Dimethylallyl diphosphate + H2O + NAD+  (cytoplasm)

18. Dimethylallyltranstransferase, EC 2.5.1.1
   Dimethylallyl diphosphate + Isopentenyl diphosphate => Geranyl diphosphate + Diphosphate  (cytoplasm)
   Genes: unknown genes and HMPREF9126_RS03045

19. Geranyltranstransferase, EC 2.5.1.10
   Geranyl diphosphate + Isopentenyl diphosphate => Farnesyl diphosphate + Diphosphate  (cytoplasm)
   Genes: unknown gene and HMPREF9126_RS03045 and unknown genes

20. Undecaprenyl diphosphate synthase, EC 2.5.1.31
   Farnesyl diphosphate + 8 Isopentenyl diphosphate => 8 Diphosphate + Undecaprenyl diphosphate  (cytoplasm)
   Genes: HMPREF9126_RS02265

21. Isopentenyl-Diphosphate D-Isomerase, EC 5.3.3.2
   Isopentenyl diphosphate <=> Dimethylallyl diphosphate  (cytoplasm)
   Genes: HMPREF9126_RS06805

22. thiazole phosphate synthesis
   ATP + L-cysteine + 1-deoxy-D-xylulose 5-phosphate + L-tyrosine => 4-Hydroxy-benzyl alcohol + 4-Methyl-5-(2-phosphoethyl)-thiazole + L-alanine + AMP + CO2 + H2O + H+ + Diphosphate  (cytoplasm)
   Genes: unknown genes and (HMPREF9126_RS07240 or HMPREF9126_RS06685 or HMPREF9126_RS01940 or HMPREF9126_RS06895)

23. Erythrose 4-phosphate dehydrogenase, EC 1.2.1.72
   D-Erythrose 4-phosphate + H2O + NAD+ <=> 4-Phospho-D-erythronate + 2 H+ + NADH  (cytoplasm)
   Genes: HMPREF9126_RS00975

24. Glutamyl-tRNA synthetase, EC 6.1.1.17
   ATP + L-glutamate + tRNA (Glu) => AMP + L-Glutamyl-tRNA(Glu) + Diphosphate  (cytoplasm)
   Genes: HMPREF9126_RS05715

25. Hydroxybenzoate octaprenyltransferase, EC 2.5.1.39
   4-hydroxybenzoate + all-trans-Octaprenyl diphosphate => 3-Octaprenyl-4-hydroxybenzoate + Diphosphate  (cytoplasm)

26. Octaprenyl-hydroxybenzoate decarboxylase, EC 4.1.1.-
   3-Octaprenyl-4-hydroxybenzoate + H+ => 2-Octaprenylphenol + CO2  (cytoplasm)

27. 2-Octaprenylphenol hydroxylase (anaerobic)
   2-Octaprenylphenol + 2 ATP + 3 H2O + NAD+ => 2-Octaprenyl-6-hydroxyphenol + 2 ADP + 3 H+ + NADH + 2 phosphate  (cytoplasm)

28. 2-octaprenyl-6-hydroxyphenol methylase, EC 2.1.1.222, 2.1.1.64
   2-Octaprenyl-6-hydroxyphenol + S-Adenosyl-L-methionine => 2-Octaprenyl-6-methoxyphenol + S-Adenosyl-L-homocysteine + H+  (cytoplasm)

29. 2-octaprenyl-6-methoxyphenol hydroxylase (anaerobic), EC 1.14.13.-
   2-Octaprenyl-6-methoxyphenol + 2 ATP + 3 H2O + NAD+ => 2-Octaprenyl-6-methoxy-1,4-benzoquinol + 2 ADP + 3 H+ + NADH + 2 phosphate  (cytoplasm)

30. 2-Octaprenyl-6-methoxy-benzoquinol methylase, EC 2.1.1.201
   2-Octaprenyl-6-methoxy-1,4-benzoquinol + S-Adenosyl-L-methionine => 2-Octaprenyl-3-methyl-6-methoxy- 1,4-benzoquinol + S-Adenosyl-L-homocysteine + H+  (cytoplasm)

31. 2-Octaprenyl-3-methyl-6-methoxy-1,4-benzoquinol hydroxylase (anaerobic), EC 1.14.13.-
   2-Octaprenyl-3-methyl-6-methoxy- 1,4-benzoquinol + 2 ATP + 3 H2O + NAD+ => 2-Octaprenyl-3-methyl-5-hydroxy-6-methoxy-1,4-benzoquinol + 2 ADP + 3 H+ + NADH + 2 phosphate  (cytoplasm)

32. 3-Dimethylubiquinonol 3-methyltransferase, EC 2.1.1.64
   2-Octaprenyl-3-methyl-5-hydroxy-6-methoxy-1,4-benzoquinol + S-Adenosyl-L-methionine => S-Adenosyl-L-homocysteine + H+ + Ubiquinol-8  (cytoplasm)

33. NAD Kinase, EC 2.7.1.23
   ATP + NAD+ => ADP + H+ + NADP+  (cytoplasm)
   Genes: HMPREF9126_RS03630

34. NAD synthase (nh3), EC 6.3.1.5, 6.3.5.1
   ATP + Deamino-NAD+ + Ammonium => AMP + H+ + NAD+ + Diphosphate  (cytoplasm)
   Genes: HMPREF9126_RS03880

35. nicotinamidase, EC 3.5.1.19
   H2O + Nicotinamide => Nicotinate + Ammonium  (cytoplasm)
   Genes: HMPREF9126_RS04705

36. Nicotinate-nucleotide dimethylbenzimidazole phosphoribosyltransferase, EC 2.4.2.21
   5,6-Dimethylbenzimidazole + Nicotinate D-ribonucleotide => N1-(5-Phospho-alpha-D-ribosyl)-5,6-dimethylbenzimidazole + H+ + Nicotinate  (cytoplasm)

37. alpha-ribazole 5-phosphate phosphatase, EC 3.1.3.-
   N1-(5-Phospho-alpha-D-ribosyl)-5,6-dimethylbenzimidazole + H2O => phosphate + N1-(alpha-D-ribosyl)-5,6-dimethylbenzimidazole  (cytoplasm)

38. Pantothenate Kinase, EC 2.7.1.33
   ATP + (R)-Pantothenate => D-4-Phosphopantothenate + ADP + H+  (cytoplasm)
   Genes: HMPREF9126_RS00530

39. Phosphopantothenoylcysteine Decarboxylase, EC 4.1.1.36
   N-((R)-4-Phosphopantothenoyl)-L-cysteine + H+ => CO2 + Pantetheine 4-phosphate  (cytoplasm)
   Genes: HMPREF9126_RS03350 and HMPREF9126_RS03350

40. Pyridoxamine Kinase, EC 2.7.1.35
   ATP + Pyridoxamine => ADP + H+ + Pyridoxamine 5-phosphate  (cytoplasm)
   Genes: HMPREF9126_RS07465 or HMPREF9126_RS08185

41. Pyridoxal Kinase, EC 2.7.1.35
   ATP + Pyridoxal => ADP + H+ + Pyridoxal 5-phosphate  (cytoplasm)
   Genes: HMPREF9126_RS07465 or HMPREF9126_RS08185

42. Pyridoxine Kinase, EC 2.7.1.35
   ATP + Pyridoxine => ADP + H+ + Pyridoxine 5-phosphate  (cytoplasm)
   Genes: HMPREF9126_RS08185 or HMPREF9126_RS07465

43. pyridoxine 5-phosphate oxidase (anaerboic, EC 1.4.3.5
   NAD+ + Pyridoxine 5-phosphate => H+ + NADH + Pyridoxal 5-phosphate  (cytoplasm)

44. Riboflavin Kinase, EC 2.7.1.26
   ATP + Riboflavin => ADP + FMN + H+  (cytoplasm)
   Genes: (HMPREF9126_RS07870 or HMPREF9126_RS07865) and (HMPREF9126_RS07870 or HMPREF9126_RS07865)

45. FMN Adenylyltransferase, EC 2.7.7.2
   ATP + FMN + H+ => FAD + Diphosphate  (cytoplasm)
   Genes: (HMPREF9126_RS07870 or HMPREF9126_RS07865) and (HMPREF9126_RS07870 or HMPREF9126_RS07865)

Genes: HMPREF9126_RS07730, HMPREF9126_RS03770, HMPREF9126_RS03470, HMPREF9126_RS03045, HMPREF9126_RS02625, HMPREF9126_RS00975, HMPREF9126_RS07870, HMPREF9126_RS07865, HMPREF9126_RS05715, HMPREF9126_RS06805, HMPREF9126_RS02250, HMPREF9126_RS02215, HMPREF9126_RS00770, HMPREF9126_RS02220, HMPREF9126_RS03630, HMPREF9126_RS03880, HMPREF9126_RS04705, HMPREF9126_RS00530, HMPREF9126_RS03350, HMPREF9126_RS07465, HMPREF9126_RS08185, HMPREF9126_RS07240, HMPREF9126_RS06685, HMPREF9126_RS01940, HMPREF9126_RS06895, HMPREF9126_RS02265

Subsystem: Cofactor and Prosthetic Group Biosynthesis